SRR9206035.asm1 (Gibbons-Lab/2021_microbiome_course_data): Glycolysis / Gluconeogenesis
Organism: an organism or community that the file does not name
29 reactions and 36 genes.
The model file names no subsystems; reactions are grouped by the subsystem or pathway that their identifiers have in BiGG, VMH, KEGG or MetaCyc, so a group may be only a fragment of its pathway.

reaction | equation | compartment | EC | gene rule | PMID
Alcohol dehydrogenase (ethanol, NADP) | Ethanol + NADP+ <=> Acetaldehyde + H+ + NADPH | cytosol | 1.1.1.1, 1.1.1.184, 1.1.1.2, 1.1.1.21, 1.1.1.71 | k141_22_87 | -
Enolase | D-Glycerate 2-phosphate <=> H2O + Phosphoenolpyruvate | cytosol | 4.2.1.11 | k141_25_235 | -
Pyruvate kinase | ADP + H+ + Phosphoenolpyruvate => ATP + Pyruvate | cytosol | 2.7.1.40 | k141_10_57 or k141_8_8 | -
L-lactate dehydrogenase | L-Lactate + NAD+ <=> H+ + NADH + Pyruvate | cytosol | 1.1.1.27 | k141_25_256 | -
Pyruvate dehydrogenase | CoA + NAD+ + Pyruvate => Acetyl-CoA + CO2 + NADH | cytosol | 1.2.1.51, 1.2.4.1, 1.8.1.4, 2.3.1.12 | k141_33_38 or k141_62_171 | -
Pyruvate-ferredoxin oxidoreductase | CoA + 2 Oxidized ferredoxin + Pyruvate => Acetyl-CoA + CO2 + 2 Reduced ferredoxin + H+ | cytosol | 1.2.7.1, 1.2.7.11 | k141_10_28 or (k141_10_28 and k141_62_153 and k141_62_154 and k141_62_155) | -
Phosphoenolpyruvate synthase | ATP + H2O + Pyruvate => AMP + 2 H+ + Phosphoenolpyruvate + Phosphate | cytosol | 2.7.9.2 | k141_45_62 | -
Glucose-1-phosphatase | D-Glucose 1-phosphate + H2O => D-Glucose + Phosphate | cytosol | 3.1.3.10 | k141_21_20 | -
Aldose 1-epimerase (glucose) | D-Glucose (glc__bD_c) <=> D-Glucose (glc__D_c) | cytosol | - | k141_29_22 | -
Hexokinase (D-glucose:ATP) | ATP + D-Glucose => ADP + D-Glucose 6-phosphate + H+ | cytosol | 2.7.1.1, 2.7.1.2 | k141_26_118 or k141_33_164 | -
Glucose-6-phosphate phosphatase | D-Glucose 6-phosphate + H2O => D-Glucose + Phosphate | cytosol | 3.1.3.58, 3.1.3.9 | k141_21_20 | -
Glucose-6-phosphate isomerase | D-Glucose 6-phosphate <=> D-Fructose 6-phosphate | cytosol | 5.3.1.9 | k141_22_221 | -
Fructose 6-phosphate aldolase | D-Fructose 6-phosphate <=> Dihydroxyacetone + Glyceraldehyde 3-phosphate | cytosol | 4.1.2 | k141_9_1 | -
Fructose-bisphosphate aldolase | D-Fructose 1,6-bisphosphate <=> Dihydroxyacetone phosphate + Glyceraldehyde 3-phosphate | cytosol | 4.1.2.13 | k141_25_147 or k141_62_117 | -
Triose-phosphate isomerase | Dihydroxyacetone phosphate <=> Glyceraldehyde 3-phosphate | cytosol | 5.3.1.1 | k141_32_397 or k141_32_79 | -
Glyceraldehyde-3-phosphate dehydrogenase | Glyceraldehyde 3-phosphate + NAD+ + Phosphate <=> 3-Phospho-D-glyceroyl phosphate + H+ + NADH | cytosol | 1.2.1.12, 1.2.1.59 | k141_25_348 | -
Phosphoglycerate kinase | 3-Phospho-D-glycerate + ATP <=> 3-Phospho-D-glyceroyl phosphate + ADP | cytosol | 2.7.2.3 | k141_32_79 | -
Glucose 6 phosphate isomerase | Beta D glucose 6 phosphate <=> D-Fructose 6-phosphate | cytosol | 5.3.1.9 | k141_22_221 | -
Phosphofructokinase | ATP + D-Fructose 6-phosphate => ADP + D-Fructose 1,6-bisphosphate + H+ | cytosol | 2.7.1.11 | k141_21_144 or k141_22_118 or (k141_21_144 and k141_22_118) | -
Fructose-bisphosphatase | D-Fructose 1,6-bisphosphate + H2O => D-Fructose 6-phosphate + Phosphate | cytosol | 3.1.3.11 | k141_10_34 | -
Glucose-6-phosphateisomerase,glycosome | Alpha-D-glucose 6 phosphate <=> D-Fructose 6-phosphate | cytosol | - | k141_22_221 | -
Phosphofructokinase (ppi-dependent | D-Fructose 1,6-bisphosphate + H+ + Phosphate => D-Fructose 6-phosphate + Diphosphate | cytosol | 2.7.1.90 | k141_21_144 | -
Glucose-1-phosphatase | D-Glucose 1-phosphate + H2O => D-Glucose + Phosphate | periplasm | 3.1.3.10 | k141_63_63 | -
Glycine-cleavage complex | Dihydrolipolprotein H2S2X + NAD+ => H+ + Lipoylprotein S2X + NADH | cytosol | 1.8.1.4 | k141_33_38 or k141_62_171 or (k141_33_38 and k141_62_171) or (k141_25_196 and k141_25_257 and k141_62_171) | -
Phosphoenolpyruvate carboxykinase (GTP) | GTP + Oxaloacetate => CO2 + GDP + Phosphoenolpyruvate | cytosol | 4.1.1.32 | k141_25_8 | -
Phosphoglucomutase | D-Glucose 1-phosphate <=> Alpha-D-glucose 6 phosphate | cytosol | 5.4.2.2, 5.4.2.5 | k141_62_187 | -
Phosphoglycerate mutase | D-Glycerate 2-phosphate <=> 3-Phospho-D-glycerate | cytosol | 5.4.2.1, 5.4.2.11, 5.4.2.12 | k141_21_61 or k141_62_115 | -
1,4-alpha-glucan branching enzyme (glycogen -> bglycogen) | Glycogen C6H10O5 => Branching glycogen | cytosol | 2.4.1.18 | k141_21_246 or k141_33_12 | -
Glycogen debranching enzyme (bglycogen -> glycogen) | Branching glycogen => Glycogen C6H10O5 | cytosol | 2.4.1.18 | k141_32_425 | -